AGORA2 Escherichia coli KTE153: Nitrogen metabolism
Organism: Escherichia coli KTE153
4 reactions and 4 genes.

1. NADH:hydroxylamine oxidoreductase (HAMNOR)
   H2O + NAD+ + Ammonium ⇌ 2 H+ + Hydroxylamine + NADH  (cytosol)
   Genes: WKA_RS18315 or WP_000458843.1

2. nitric oxide dioxygenase (NODOx), EC 1.14.12.17
   NADH + 2 Nitric oxide + 2 O2 → H+ + NAD+ + 2 Nitrate  (cytosol)
   Genes: 1169393.3.2701_88.peg
   MetaNetX MNXR3849

3. nitric oxide dioxygenase (NODOy), EC 1.14.12.17
   NADPH + 2 Nitric oxide + 2 O2 → H+ + NADP+ + 2 Nitrate  (cytosol)
   Genes: 1169393.3.2701_88.peg
   MetaNetX MNXR3850

4. Ureidoglycolate hydrolase (UGLYCH), EC 3.5.3.19
   H2O + 2 H+ + (-)-Ureidoglycolate → CO2 + glyoxylate + 2 Ammonium  (cytosol)
   Genes: WKA_RS19870
   MetaNetX MNXR84388